ubiquinol-10 biosynthesis (prokaryotic) in an organism or community that the file does not name
Subsystem of IAI1 (AuReMe/MeneVal), a genome-scale metabolic model of an organism or community that the file does not name. It holds 4 reactions and 4 genes.

- all-trans-decaprenyl diphosphate + 4-Hydroxybenzoate => 4-hydroxy-3-decaprenylbenzoate + diphosphate in the cytosol. 4-hydroxybenzoate decaprenyltransferase, encoded by ECIAI1_4270.
- H+ + 4-hydroxy-3-decaprenylbenzoate => 2-decaprenylphenol + CO2 in the cytosol. 3-octaprenyl-4-hydroxybenzoate decarboxylase, encoded by ECIAI1_4036.
- 2-decaprenylphenol + dioxygen + NADPH + H+ => 3-(all-trans-decaprenyl)benzene-1,2-diol + H2O + NADP+ in the cytosol. RXN-9232, encoded by ECIAI1_4030.
- S-adenosyl-L-methionine + 3-demethylubiquinol-10 => H+ + ubiquinol-10 + S-adenosyl-L-homocysteine in the cytosol. 3-demethylubiquinone-10 3-O-methyltransferase, encoded by ECIAI1_2310.

Genes: ECIAI1_4270, ECIAI1_4036, ECIAI1_4030, ECIAI1_2310